phosphatidate biosynthesis (yeast) in an organism or community that the file does not name
Subsystem of L_lactis_NZ9000 (DriesClose/Validation-PaRMMoSaHN), a genome-scale metabolic model of an organism or community that the file does not name. It holds 18 reactions and 2 genes.

1. sn-Glycerol-3-phosphate:NAD+ 2-oxidoreductase, EC 1.1.1.8
   H+ + NADH + Glycerone-phosphate => NAD + Glycerol-3-phosphate  (cytosol)
   Genes: KDHFCO_05840
   KEGG R00842; MetaNetX MNXR99876

2. Acyl-CoA:2-acyl-sn-glycerol-3-phosphate O-acyltransferase, EC 2.3.1.51
   Acyl-CoA + 2-Acyl-sn-glycerol 3-phosphate => H+ + CoA + 1,2-diacyl-sn-glycerol 3-phosphate  (cytosol)
   Genes: KDHFCO_00630
   KEGG R02242; MetaNetX MNXR107401

3. 1-tetradecanoyl-sn-glycerol 3-phosphate O-acyltransferase (n-C12:0), EC 2.3.1.51
   H+ + Dodecanoyl-ACP + 1-dodecanoyl-sn-glycerol 3-phosphate => ACP + 1,2-didodecanoyl-sn-glycerol 3-phosphate  (cytosol)
   Genes: KDHFCO_00630

4. 1-tetradecanoyl-sn-glycerol 3-phosphate O-acyltransferase (n-C14:0), EC 2.3.1.51
   H+ + Myristoyl-ACP + 1-tetradecanoyl-sn-glycerol 3-phosphate <=> ACP + 1,2-ditetradecanoyl-sn-glycerol 3-phosphate  (cytosol)
   Genes: KDHFCO_00630
   MetaNetX MNXR120588

5. 1-tetradec-7-enoyl-sn-glycerol 3-phosphate O-acyltransferase (n-C14:1), EC 2.3.1.51
   Tetradecenoyl-ACP + 1-tetradec-7-enoyl-sn-glycerol 3-phosphate => ACP + 1,2-ditetradec-7-enoyl-sn-glycerol 3-phosphate  (cytosol)
   Genes: KDHFCO_00630

6. 1-hexadecanoyl-sn-glycerol 3-phosphate O-acyltransferase (n-C16:0), EC 2.3.1.51
   Palmitoyl-ACP + 1-hexadecanoyl-sn-glycerol 3-phosphate => ACP + 1,2-dihexadecanoyl-sn-glycerol 3-phosphate  (cytosol)
   Genes: KDHFCO_00630

7. 1-hexadec-7-enoyl-sn-glycerol 3-phosphate O-acyltransferase (n-C16:1), EC 2.3.1.51
   Hexadecenoyl-ACP + 1-hexadec-9-enoyl-sn-glycerol 3-phosphate => ACP + 1,2-dihexadec-9-enoyl-sn-glycerol 3-phosphate  (cytosol)
   Genes: KDHFCO_00630

8. 1-octadecanoyl-sn-glycerol 3-phosphate O-acyltransferase (n-C18:0), EC 2.3.1.51
   H+ + Octadecanoyl-ACP + 1-octadecanoyl-sn-glycerol 3-phosphate => ACP + 1,2-dioctadecanoyl-sn-glycerol 3-phosphate  (cytosol)
   Genes: KDHFCO_00630

9. 1-octadec-7-enoyl-sn-glycerol 3-phosphate O-acyltransferase (n-C18:1), EC 2.3.1.51
   Octadecenoyl-ACP + 1-octadec-11-enoyl-sn-glycerol 3-phosphate => ACP + 1,2-dioctadec-11-enoyl-sn-glycerol 3-phosphate  (cytosol)
   Genes: KDHFCO_00630

10. palmitoyl-1-acylglycerol-3-phosphate O-acyltransferase, EC 2.3.1.51
   Palmitoyl-CoA + 1-hexadecanoyl-sn-glycerol 3-phosphate => CoA + 1,2-dihexadecanoyl-sn-glycerol 3-phosphate  (cytosol)
   Genes: KDHFCO_00630

11. myristoyl-1-acylglycerol-3-phosphate O-acyltransferase, EC 2.3.1.51
   H+ + Myristoyl-CoA + 1-tetradecanoyl-sn-glycerol 3-phosphate => CoA + 1,2-ditetradecanoyl-sn-glycerol 3-phosphate  (cytosol)
   Genes: KDHFCO_00630
   MetaNetX MNXR120587

12. stearoyl-1-acylglycerol-3-phosphate O-acyltransferase, EC 2.3.1.51
   H+ + strcoa + 1-octadecanoyl-sn-glycerol 3-phosphate => CoA + 1,2-dioctadecanoyl-sn-glycerol 3-phosphate  (cytosol)
   Genes: KDHFCO_00630

13. isoheptadecanoyl-1-acylglycerol-3-phosphate O-acyltransferase, EC 2.3.1.51
   fa11coa + 1-isoheptadecanoyl-sn-glycerol 3-phosphate => H+ + CoA + 1,2-diisoheptadecanoyl-sn-glycerol 3-phosphate  (cytosol)
   Genes: KDHFCO_00630

14. anteisoheptadecanoyl-1-acylglycerol-3-phosphate O-acyltransferase, EC 2.3.1.51
   fa12coa + 1-anteisoheptadecanoyl-sn-glycerol 3-phosphate => H+ + CoA + 1,2-dianteisoheptadecanoyl-sn-glycerol 3-phosphate  (cytosol)
   Genes: KDHFCO_00630

15. isotetradecanoyl-1-acylglycerol-3-phosphate O-acyltransferase, EC 2.3.1.51
   fa1coa + 1-isotetradecanoyl-sn-glycerol 3-phosphate => H+ + CoA + 1,2-diisotetradecanoyl-sn-glycerol 3-phosphate  (cytosol)
   Genes: KDHFCO_00630

16. isopentadecanoyl-1-acylglycerol-3-phosphate O-acyltransferase, EC 2.3.1.51
   fa3coa + 1-isopentadecanoyl-sn-glycerol 3-phosphate => H+ + CoA + 1,2-diisopentadecanoyl-sn-glycerol 3-phosphate  (cytosol)
   Genes: KDHFCO_00630

17. anteisopentadecanoyl-1-acylglycerol-3-phosphate O-acyltransferase, EC 2.3.1.51
   fa4coa + 1-anteisopentadecanoyl-sn-glycerol 3-phosphate => H+ + CoA + 1,2-dianteisopentadecanoyl-sn-glycerol 3-phosphate  (cytosol)
   Genes: KDHFCO_00630

18. isohexadecanoyl-1-acylglycerol-3-phosphate O-acyltransferase, EC 2.3.1.51
   fa6coa + 1-isohexadecanoyl-sn-glycerol 3-phosphate => H+ + CoA + 1,2-diisohexadecanoyl-sn-glycerol 3-phosphate  (cytosol)
   Genes: KDHFCO_00630